# Cardiolipin Biosynthesis CL(10:0/i-13:0/i-13:0/23:0) (SMP0180870, PW182562)

Organism: Homo sapiens
Category: Metabolic

## Summary
Cardiolipin (CL) is an important component of the inner mitochondrial membrane where it constitutes about 20% of the total lipid composition. It is essential for the optimal function of numerous enzymes that are involved in mitochondrial energy metabolism (Wikipedia). Cardiolipin biosynthesis occurs mainly in the mitochondria, but there also exists an alternative synthesis route for CDP-diacylglycerol that takes place in the endoplasmic reticulum. This second route may supplement this pathway. All membrane-localized enzymes are coloured dark green in the image. First, dihydroxyacetone phosphate (or glycerone phosphate) from glycolysis is used by the cytosolic enzyme glycerol-3-phosphate dehydrogenase [NAD(+)] to synthesize sn-glycerol 3-phosphate. Second, the mitochondrial outer membrane enzyme glycerol-3-phosphate acyltransferase esterifies an acyl-group to the sn-1 position of sn-glycerol 3-phosphate to form 1-acyl-sn-glycerol 3-phosphate (lysophosphatidic acid or LPA). Third, the enzyme 1-acyl-sn-glycerol-3-phosphate acyltransferase converts LPA into phosphatidic acid (PA or 1,2-diacyl-sn-glycerol 3-phosphate) by esterifying an acyl-group to the sn-2 position of the glycerol backbone. PA is then transferred to the inner mitochondrial membrane to continue cardiolipin synthesis. Fourth, magnesium-dependent phosphatidate cytidylyltransferase catalyzes the conversion of PA into CDP-diacylglycerol. Fifth, CDP-diacylglycerol--glycerol-3-phosphate 3-phosphatidyltransferase synthesizes phosphatidylglycerophosphate (PGP). Sixth, phosphatidylglycerophosphatase and protein-tyrosine phosphatase dephosphorylates PGP to form phosphatidylglycerol (PG). Last, cardiolipin synthase catalyzes the synthesis of cardiolipin by transferring a phosphatidyl group from a second CDP-diacylglycerol to PG. It requires a divalent metal cation cofactor.

## Reactions among these elements
1. Dihydroxyacetone phosphate + NADH => Glycerol 3-phosphate + NAD; enzyme: Glycerol-3-phosphate dehydrogenase [NAD(+)], cytoplasmic (GPD1)
2. Decanoyl-CoA + Glycerol 3-phosphate => Coenzyme A + LysoPA(10:0/0:0); enzyme: Glycerol-3-phosphate acyltransferase (GPAM), glycerol-3-phosphate acyltransferase
3. LysoPA(10:0/0:0) + Isotridecanoyl-CoA => Coenzyme A + PA(10:0/i-13:0); enzyme: 1-Acyl-sn-glycerol-3-phosphate acyltransferase epsilon

## Proteins
Glycerol-3-phosphate dehydrogenase [NAD(+)], cytoplasmic (GPD1, P21695); 1-Acyl-sn-glycerol-3-phosphate acyltransferase epsilon (AGPAT5, Q9NUQ2); Phosphatidate cytidylyltransferase 2 (CDS2, O95674); CDP-diacylglycerol--glycerol-3-phosphate 3-phosphatidyltransferase, mitochondrial (PGS1, Q32NB8); Phosphatidylglycerophosphatase and protein-tyrosine phosphatase 1 (PTPMT1, Q8WUK0); Cardiolipin synthase (CRLS1, Q9UJA2); Glycerol-3-phosphate acyltransferase

## Genes in the diagram
GPAM

## Metabolites
Coenzyme A; Cytidine monophosphate; Cytidine triphosphate; Decanoyl-CoA; Dihydroxyacetone phosphate; Glycerol 3-phosphate; Hydrogen Ion; Isotridecanoyl-CoA; LysoPA(10:0/0:0); NAD; NADH; PA(10:0/i-13:0); PG(16:0/16:0); Phosphate; Pyrophosphate; Water

## References
PMID 16678169, PMID 21173190, PMID 22409430, PMID 16460752, PMID 24549054, PMID 7772607, PMID 14702039, PMID 17974005